Membrane Lipid Metabolism in an organism or community that the file does not name
Subsystem of NT5052 (franciscozorrilla/melanie_screen_GEMs), a genome-scale metabolic model of an organism or community that the file does not name. It holds 19 reactions and 8 genes.
The model file names no subsystems; reactions are grouped by the subsystem or pathway that their identifiers have in BiGG, VMH, KEGG or MetaCyc, so a group may be only a fragment of its pathway.

- Acetyl-CoA + ATP + Bicarbonate → ADP + H+ + Malonyl-CoA + Phosphate in the cytosol. Acetyl-CoA carboxylase (EC 6.4.1.2), encoded by NZ_JADNLF010000009_1_90 or NZ_JADNLF010000009_1_92.
- Acyl carrier protein + Malonyl-CoA ⇌ CoA + Malonyl-[acyl-carrier protein] in the cytosol. Malonyl-CoA-ACP transacylase (EC 2.3.1.86), encoded by NZ_JADNLF010000003_1_102 or NZ_JADNLF010000005_1_184 or (NZ_JADNLF010000003_1_102 and NZ_JADNLF010000005_1_184).
- Acetoacetyl-ACP + 14 H+ + 4 Malonyl-[acyl-carrier protein] + 10 NADPH → 4 Acyl carrier protein + 4 CO2 + Dodecanoyl-ACP (n-C12:0ACP) + 5 H2O + 10 NADP+ in the cytosol. Fatty acid biosynthesis (n-C12:0), encoded by NZ_JADNLF010000005_1_185.
- Acyl carrier protein + Acetyl-CoA ⇌ Acetyl-ACP + CoA in the cytosol. Acetyl-CoA ACP transacylase (EC 2.3.1.86), encoded by NZ_JADNLF010000002_1_3 or NZ_JADNLF010000005_1_184 or NZ_JADNLF010000005_1_185.
- Acetyl-ACP + H+ + Malonyl-[acyl-carrier protein] → Acyl carrier protein + Acetoacetyl-ACP + CO2 in the cytosol. Beta-ketoacyl-ACP synthase (EC 2.3.1.86), encoded by NZ_JADNLF010000002_1_3 or NZ_JADNLF010000005_1_185 or (NZ_JADNLF010000002_1_3 and NZ_JADNLF010000005_1_185).
- Acetoacetyl-ACP + 17 H+ + 5 Malonyl-[acyl-carrier protein] + 12 NADPH → 5 Acyl carrier protein + 5 CO2 + 6 H2O + Myristoyl-ACP (n-C14:0ACP) + 12 NADP+ in the cytosol. Fatty acid biosynthesis (n-C14:0), encoded by NZ_JADNLF010000005_1_185.
- Acetoacetyl-ACP + 20 H+ + 6 Malonyl-[acyl-carrier protein] + 14 NADPH → 6 Acyl carrier protein + 6 CO2 + 7 H2O + 14 NADP+ + Palmitoyl-ACP (n-C16:0ACP) in the cytosol. Fatty acid biosynthesis (n-C16:0), encoded by NZ_JADNLF010000005_1_185.
- Acetoacetyl-ACP + 22 H+ + 7 Malonyl-[acyl-carrier protein] + 15 NADPH → 7 Acyl carrier protein + 7 CO2 + 8 H2O + 15 NADP+ + Cis-octadec-11-enoyl-[acyl-carrier protein] (n-C18:1) in the cytosol. Fatty acid biosynthesis (n-C18:1), encoded by NZ_JADNLF010000005_1_185.
- Dodecanoyl-ACP (n-C12:0ACP) + 2 H+ + Malonyl-[acyl-carrier protein] + NADPH → (R)-3-Hydroxytetradecanoyl-[acyl-carrier protein] + Acyl carrier protein + CO2 + NADP+ in the cytosol. 3-hydroxy-myristoyl-ACP synthesis, encoded by NZ_JADNLF010000005_1_185 or (NZ_JADNLF010000002_1_3 and NZ_JADNLF010000005_1_185) or (NZ_JADNLF010000002_1_3 and NZ_JADNLF010000005_1_185 and NZ_JADNLF010000016_1_9).
- Acetyl-CoA + H+ + Malonyl-[acyl-carrier protein] → Acetoacetyl-ACP + CO2 + CoA in the cytosol. Beta-ketoacyl-ACP synthase (2) (EC 2.3.1.180), encoded by NZ_JADNLF010000002_1_3 or NZ_JADNLF010000005_1_185 or (NZ_JADNLF010000002_1_3 and NZ_JADNLF010000005_1_185).
- H+ + Malonyl-[acyl-carrier protein] → Acetyl-ACP + CO2 in the cytosol. Malonyl-ACP decarboxylase (EC 4.1.1.87), encoded by NZ_JADNLF010000002_1_3 or NZ_JADNLF010000005_1_185.
- Butanoyl-CoA + FAD ⇌ Crotonoyl-CoA + FADH2 in the cytosol. Acyl-CoA dehydrogenase (butanoyl-CoA) (EC 1.3.99.3), encoded by NZ_JADNLF010000006_1_28.
- FAD + Hexanoyl-CoA (n-C6:0CoA) ⇌ FADH2 + Trans-Hex-2-enoyl-CoA in the cytosol. Acyl-CoA dehydrogenase (hexanoyl-CoA) (EC 1.3.99.3), encoded by NZ_JADNLF010000006_1_28.
- Decanoyl-CoA (n-C10:0CoA) + FAD ⇌ Trans-Dec-2-enoyl-CoA + FADH2 in the cytosol. Acyl-CoA dehydrogenase (decanoyl-CoA) (EC 1.3.99.3), encoded by NZ_JADNLF010000006_1_28.
- FAD + Tetradecanoyl-CoA (n-C14:0CoA) ⇌ FADH2 + Trans-Tetradec-2-enoyl-CoA in the cytosol. Acyl-CoA dehydrogenase (tetradecanoyl-CoA) (EC 1.3.99.3), encoded by NZ_JADNLF010000006_1_28.
- Tetradecenoyl-CoA (n-C14:1CoA) ⇌ Trans-Tetradec-2-enoyl-CoA in the cytosol. 3-cis-2-trans-enoyl-CoA isomerase (EC 5.3.3.8), no gene assigned.
- FAD + Palmitoyl-CoA (n-C16:0CoA) ⇌ FADH2 + Trans-Hexadec-2-enoyl-CoA in the cytosol. Acyl-CoA dehydrogenase (hexadecanoyl-CoA) (EC 1.3.99.3), encoded by NZ_JADNLF010000006_1_28.
- Hexadecenoyl-CoA (n-C16:1CoA) ⇌ Trans-Hexadec-2-enoyl-CoA in the cytosol. 3-cis-2-trans-enoyl-CoA isomerase (EC 5.3.3.8), no gene assigned.
- FAD + Stearoyl-CoA (n-C18:0CoA) ⇌ FADH2 + Trans-Octadec-2-enoyl-CoA in the cytosol. Acyl-CoA dehydrogenase (octadecanoyl-CoA), encoded by NZ_JADNLF010000006_1_28.

Genes: NZ_JADNLF010000009_1_90, NZ_JADNLF010000009_1_92, NZ_JADNLF010000006_1_28, NZ_JADNLF010000002_1_3, NZ_JADNLF010000005_1_184, NZ_JADNLF010000005_1_185, NZ_JADNLF010000016_1_9, NZ_JADNLF010000003_1_102